E. coli iJR904 (bioasp/meneco-pp): Nucleotide Salvage Pathway
Organism: an organism or community that the file does not name
58 reactions.
The model file names no subsystems; reactions are grouped by the subsystem or pathway that their identifiers have in BiGG, VMH, KEGG or MetaCyc, so a group may be only a fragment of its pathway.

reaction | equation | compartment | EC | gene rule | PMID
ADK1: Adenylate kinase | AMP C10H12N5O7P + ATP C10H12N5O13P3 ⇌ 2 ADP C10H12N5O10P2 | cytosol | 2.7.4.3 | - | -
ADK4: Adentylate kinase (ITP) | AMP C10H12N5O7P + ITP C10H11N4O14P3 ⇌ ADP C10H12N5O10P2 + IDP C10H11N4O11P2 | cytosol | - | - | -
ADNCYC: Adenylate cyclase | ATP C10H12N5O13P3 → CAMP C10H11N5O6P + Diphosphate | cytosol | 4.6.1.1 | - | -
AP5AH: Ap5A hydrolase | P1,P5-Bis(5'-adenosyl) pentaphosphate + H2O → ATP C10H12N5O13P3 + ADP C10H12N5O10P2 + 2 H+ | cytosol | 3.6.1.61 | - | -
CSND: Cytosine deaminase | Cytosine + H2O + H+ → Ammonium + Uracil | cytosol | 3.5.4.1 | - | -
PYNP2r: Pyrimidine-nucleoside phosphorylase (uracil) | Phosphate + Uridine ⇌ Alpha-D-Ribose 1-phosphate + Uracil | cytosol | 2.4.2.2, 2.4.2.3 | - | -
PUNP1: Purine-nucleoside phosphorylase (Adenosine) | Adenosine + Phosphate ⇌ Alpha-D-Ribose 1-phosphate + Adenine | cytosol | 2.4.2.1 | - | -
ADPT: Adenine phosphoribosyltransferase | Adenine + 5-Phospho-alpha-D-ribose 1-diphosphate → Diphosphate + AMP C10H12N5O7P | cytosol | 2.4.2.7, 2.4.2.8 | - | -
PUNP3: Purine-nucleoside phosphorylase (Guanosine) | Guanosine + Phosphate ⇌ Alpha-D-Ribose 1-phosphate + Guanine | cytosol | 2.4.2.1, 2.4.2.15 | - | -
GUAD: Guanine deaminase | Guanine + H2O + H+ → Xanthine + Ammonium | cytosol | 3.5.4.3 | - | -
PUNP7: Purine-nucleoside phosphorylase (Xanthosine) | Phosphate + Xanthosine ⇌ Alpha-D-Ribose 1-phosphate + Xanthine | cytosol | 2.4.2.-, 2.4.2.1 | - | -
XPPT: Xanthine phosphoribosyltransferase | 5-Phospho-alpha-D-ribose 1-diphosphate + Xanthine → Diphosphate + Xanthosine 5'-phosphate | cytosol | 2.4.2.22, 2.4.2.8 | - | -
GUAPRT: Guanine phosphoribosyltransferase | Guanine + 5-Phospho-alpha-D-ribose 1-diphosphate → GMP C10H12N5O8P + Diphosphate | cytosol | 2.4.2.22, 2.4.2.7, 2.4.2.8 | - | -
NTD9: 5'-nucleotidase (GMP) | GMP C10H12N5O8P + H2O → Guanosine + Phosphate | cytosol | 3.1.3.5 | - | -
UPPRT: Uracil phosphoribosyltransferase | 5-Phospho-alpha-D-ribose 1-diphosphate + Uracil → UMP C9H11N2O9P + Diphosphate | cytosol | 2.4.2.9 | - | -
NTD2: 5'-nucleotidase (UMP) | H2O + UMP C9H11N2O9P → Uridine + Phosphate | cytosol | 3.1.3.5 | - | -
URIK2: Uridine kinase (GTP:Uridine) | GTP C10H12N5O14P3 + Uridine → H+ + UMP C9H11N2O9P + GDP C10H12N5O11P2 | cytosol | 2.7.1.48 | - | -
CYTK2: Cytidylate kinase (dCMP) | ATP C10H12N5O13P3 + DCMP C9H12N3O7P ⇌ ADP C10H12N5O10P2 + DCDP C9H12N3O10P2 | cytosol | 2.7.4.13, 2.7.4.14, 2.7.4.25 | - | -
DCYTD: Deoxycytidine deaminase | Deoxycytidine + H2O + H+ → Ammonium + Deoxyuridine | cytosol | 3.5.4.5 | - | -
DURIK1: Deoxyuridine kinase (ATP:Deoxyuridine) | ATP C10H12N5O13P3 + Deoxyuridine → DUMP C9H11N2O8P + ADP C10H12N5O10P2 + H+ | cytosol | 2.7.1.145, 2.7.1.21 | - | -
TMDS: Thymidylate synthase | DUMP C9H11N2O8P + 5,10-Methylenetetrahydrofolate → 7,8-Dihydrofolate + DTMP C10H13N2O8P | cytosol | 2.1.1.45 | - | -
DTMPK: DTMP kinase | ATP C10H12N5O13P3 + DTMP C10H13N2O8P ⇌ ADP C10H12N5O10P2 + DTDP C10H13N2O11P2 | cytosol | 2.7.4.12, 2.7.4.13, 2.7.4.9 | - | -
NDPK4: Nucleoside-diphosphate kinase (ATP:dTDP) | ATP C10H12N5O13P3 + DTDP C10H13N2O11P2 ⇌ ADP C10H12N5O10P2 + DTTP C10H13N2O14P3 | cytosol | 2.7.4.6 | - | -
NTPP7: Nucleoside triphosphate pyrophosphorylase (dttp) | DTTP C10H13N2O14P3 + H2O → H+ + DTMP C10H13N2O8P + Diphosphate | cytosol | 3.6.1.19, 3.6.1.9 | - | -
NTD5: 5'-nucleotidase (dTMP) | DTMP C10H13N2O8P + H2O → Thymidine C10H14N2O5 + Phosphate | cytosol | 3.1.3.35, 3.1.3.5, 3.1.3.89 | - | -
TMDK1: Thymidine kinase (ATP:thymidine) | ATP C10H12N5O13P3 + Thymidine C10H14N2O5 → ADP C10H12N5O10P2 + H+ + DTMP C10H13N2O8P | cytosol | 2.7.1.145, 2.7.1.21 | - | -
TMDPP: Thymidine phosphorylase | Phosphate + Thymidine C10H14N2O5 ⇌ Thymine C5H6N2O2 + 2-Deoxy-D-ribose 1-phosphate | cytosol | 2.4.2.2, 2.4.2.4 | - | -
PUNP6: Purine-nucleoside phosphorylase (Deoxyinosine) | Deoxyinosine + Phosphate ⇌ Hypoxanthine + 2-Deoxy-D-ribose 1-phosphate | cytosol | 2.4.2.1, 2.4.2.4 | - | -
HXPRT: Hypoxanthine phosphoribosyltransferase (Hypoxanthine) | Hypoxanthine + 5-Phospho-alpha-D-ribose 1-diphosphate → IMP C10H11N4O8P + Diphosphate | cytosol | 2.4.2.8 | - | -
NTD11: 5'-nucleotidase (IMP) | H2O + IMP C10H11N4O8P → Inosine + Phosphate | cytosol | 3.1.3.5, 3.1.3.99 | - | -
INSK: Insosine kinase | ATP C10H12N5O13P3 + Inosine → IMP C10H11N4O8P + ADP C10H12N5O10P2 + H+ | cytosol | 2.7.1.73 | - | -
NDPK1: Nucleoside-diphosphate kinase (ATP:GDP) | ATP C10H12N5O13P3 + GDP C10H12N5O11P2 ⇌ ADP C10H12N5O10P2 + GTP C10H12N5O14P3 | cytosol | 2.7.4.6 | - | -
NDPK2: Nucleoside-diphosphate kinase (ATP:UDP) | ATP C10H12N5O13P3 + UDP C9H11N2O12P2 ⇌ ADP C10H12N5O10P2 + UTP C9H11N2O15P3 | cytosol | 2.7.4.6 | - | -
NTPP8: Nucleoside triphosphate pyrophosphorylase (utp) | H2O + UTP C9H11N2O15P3 → H+ + UMP C9H11N2O9P + Diphosphate | cytosol | 3.6.1.8, 3.6.1.9 | - | -
RNTR4: Ribonucleoside triphosphate reductase  UTP | Reduced thioredoxin + UTP C9H11N2O15P3 → H2O + Oxidized thioredoxin + DUTP C9H11N2O14P3 | cytosol | 1.17.4.2 | - | -
DUTPDP: DUTP diphosphatase | DUTP C9H11N2O14P3 + H2O → DUMP C9H11N2O8P + H+ + Diphosphate | cytosol | 3.6.1.-, 3.6.1.23, 3.6.1.9 | - | -
NDPK6: Nucleoside-diphosphate kinase (ATP:dUDP) | ATP C10H12N5O13P3 + DUDP C9H11N2O11P2 ⇌ ADP C10H12N5O10P2 + DUTP C9H11N2O14P3 | cytosol | 2.7.4.6 | - | -
NTD7: 5'-nucleotidase (AMP) | AMP C10H12N5O7P + H2O → Adenosine + Phosphate | cytosol | 3.1.3.5 | - | -
ADA: Adenosine deaminase | Adenosine + H2O + H+ → Inosine + Ammonium | cytosol | 3.5.4.4 | - | -
ADNK1: Adenosine kinase | Adenosine + ATP C10H12N5O13P3 → ADP C10H12N5O10P2 + H+ + AMP C10H12N5O7P | cytosol | 2.7.1.20, 2.7.1.74 | - | -
NTPP2: Nucleoside triphosphate pyrophosphorylase (gtp) | GTP C10H12N5O14P3 + H2O → H+ + GMP C10H12N5O8P + Diphosphate | cytosol | 3.6.1.-, 3.6.1.8, 3.6.1.9 | - | -
NTPP4: Nucleoside triphosphate pyrophosphorylase (ctp) | CTP C9H12N3O14P3 + H2O → H+ + Diphosphate + CMP C9H12N3O8P | cytosol | 3.6.1.65, 3.6.1.8, 3.6.1.9 | - | -
NTD4: 5'-nucleotidase (CMP) | CMP C9H12N3O8P + H2O → Phosphate + Cytidine | cytosol | 3.1.3.5, 3.1.3.91 | - | -
CYTD: Cytidine deaminase | Cytidine + H2O + H+ → Uridine + Ammonium | cytosol | 3.5.4.5 | - | -
NTPTP2: Nucleoside triphosphate tripolyhydrolase | GTP C10H12N5O14P3 + H2O → Guanosine + Inorganic triphosphate | cytosol | - | - | -
RNDR1: Ribonucleoside-diphosphate reductase (ADP) | ADP C10H12N5O10P2 + Reduced thioredoxin → H2O + Oxidized thioredoxin + DADP C10H12N5O9P2 | cytosol | 1.17.4.1 | - | -
NDPK8: Nucleoside-diphosphate kinase (ATP:dADP) | ATP C10H12N5O13P3 + DADP C10H12N5O9P2 ⇌ ADP C10H12N5O10P2 + DATP C10H12N5O12P3 | cytosol | 2.7.4.6 | - | -
NTPP5: Nucleoside triphosphate pyrophosphorylase (datp) | DATP C10H12N5O12P3 + H2O → H+ + DAMP C10H12N5O6P + Diphosphate | cytosol | 3.6.1.19, 3.6.1.9 | - | -
NTD6: 5'-nucleotidase (dAMP) | DAMP C10H12N5O6P + H2O → Phosphate + dad-2 | cytosol | 3.1.3.5, 3.1.3.89 | - | -
DADA: Deoxyadenosine deaminase | dad-2 + H2O + H+ → Deoxyinosine + Ammonium | cytosol | 3.5.4.4 | - | -
RNDR3: Ribonucleoside-diphosphate reductase (CDP) | CDP C9H12N3O11P2 + Reduced thioredoxin → DCDP C9H12N3O10P2 + H2O + Oxidized thioredoxin | cytosol | 1.17.4.1 | - | -
RNDR4: Ribonucleoside-diphosphate reductase (UDP) | Reduced thioredoxin + UDP C9H11N2O12P2 → H2O + Oxidized thioredoxin + DUDP C9H11N2O11P2 | cytosol | 1.17.4.1 | - | -
RNTR1: Ribonucleoside triphosphate reductase  ATP | ATP C10H12N5O13P3 + Reduced thioredoxin → H2O + DATP C10H12N5O12P3 + Oxidized thioredoxin | cytosol | 1.17.4.2 | - | -
RNTR3: Ribonucleoside triphosphate reductase  CTP | CTP C9H12N3O14P3 + Reduced thioredoxin → H2O + DCTP C9H12N3O13P3 + Oxidized thioredoxin | cytosol | 1.17.4.2 | - | -
DCTPD: DCTP deaminase | DCTP C9H12N3O13P3 + H2O + H+ → Ammonium + DUTP C9H11N2O14P3 | cytosol | 3.5.4.13 | - | -
DGK1: Deoxyguanylate kinase (dGMP:ATP) | ATP C10H12N5O13P3 + DGMP C10H12N5O7P ⇌ ADP C10H12N5O10P2 + DGDP C10H12N5O10P2 | cytosol | 2.7.4.12, 2.7.4.13, 2.7.4.8 | - | -
NDPK5: Nucleoside-diphosphate kinase (ATP:dGDP) | ATP C10H12N5O13P3 + DGDP C10H12N5O10P2 ⇌ ADP C10H12N5O10P2 + DGTP C10H12N5O13P3 | cytosol | 2.7.4.6 | - | -
NTPP1: Nucleoside triphosphate pyrophosphorylase (dgtp) | DGTP C10H12N5O13P3 + H2O → DGMP C10H12N5O7P + H+ + Diphosphate | cytosol | 3.6.1.-, 3.6.1.19, 3.6.1.9 | - | -